Lactobacillus acetotolerans strain UBA4970 (Tjmoutinho/Lactobacillus): Thiamine metabolism
Organism: Lactobacillus acetotolerans
7 reactions and 7 genes.
The model file names no subsystems; reactions are grouped by the subsystem or pathway that their identifiers have in BiGG, VMH, KEGG or MetaCyc, so a group may be only a fragment of its pathway.

1. ATP:thiamine diphosphotransferase, EC 2.7.6.2
   ATP + Thiamin ⇌ AMP + TPP + H+  (cytosol)
   Genes: 1600_._13_._peg_._800

2. ATP:thiamin-phosphate phosphotransferase, EC 2.7.4.16
   ATP + H+ + Thiamine phosphate ⇌ ADP + TPP  (cytosol)
   Genes: 1600_._13_._peg_._683

3. Thiamin hydrolase, EC 3.5.99.2
   H2O + Thiamin → H+ + Toxopyrimidine + 4-Methyl-5--2-hydroxyethyl-thiazole  (cytosol)
   Genes: 1600_._13_._peg_._1326

4. ATP:4-amino-5-hydroxymethyl-2-methylpyrimidine 5-phosphotransferase, EC 2.7.1.49
   ATP + Toxopyrimidine ⇌ ADP + H+ + 4-Amino-5-phosphomethyl-2-methylpyrimidine  (cytosol)
   Genes: 1600_._13_._peg_._3 or 1600_._13_._peg_._560

5. ATP:4-amino-2-methyl-5-phosphomethylpyrimidine phosphotransferase, EC 2.7.4.7
   ATP + H+ + 4-Amino-5-phosphomethyl-2-methylpyrimidine ⇌ ADP + 4-Amino-2-methyl-5-diphosphomethylpyrimidine  (cytosol)
   Genes: 1600_._13_._peg_._3 or 1600_._13_._peg_._560

6. 2-methyl-4-amino-5-hydroxymethylpyrimidine-diphosphate:4-methyl-5-(2-phosphoethyl)-thiazole 2-methyl-4-aminopyridine-5-methenyltransferase, EC 2.5.1.3
   4-Methyl-5--2-phosphoethyl-thiazole + 4-Amino-2-methyl-5-diphosphomethylpyrimidine ⇌ PPi + Thiamine phosphate  (cytosol)
   Genes: 1600_._13_._peg_._2

7. 1-Deoxy-D-xylulose-5-phosphate pyruvate-lyase (carboxylating), EC 2.2.1.7
   Pyruvate + H+ + Glyceraldehyde3-phosphate → CO2 + 1-deoxy-D-xylulose5-phosphate  (cytosol)
   Genes: 1600_._13_._peg_._619